Transport, Inner Membrane in an organism or community that the file does not name (part 2 of 2)
Subsystem of SRR9221959.asm1 (Gibbons-Lab/2021_microbiome_course_data), a genome-scale metabolic model of an organism or community that the file does not name. It holds 183 reactions and 120 genes.
The model file names no subsystems; reactions are grouped by the subsystem or pathway that their identifiers have in BiGG, VMH, KEGG or MetaCyc, so a group may be only a fragment of its pathway.

- Nitrogen [periplasm] <=> Nitrogen [cytosol]. Nitrogen exchange, diffusion (periplasm), no gene assigned.
- H+ [periplasm] + Ammonium [cytosol] => H+ [cytosol] + Ammonium [periplasm]. Ammonia transport out via proton antiport, encoded by k79_1_32.
- NMN [periplasm] => NMN [cytosol]. NMN permease (periplasm), encoded by k79_50_2.
- ATP [cytosol] + H2O [cytosol] + Nitrate [periplasm] => ADP [cytosol] + H+ [cytosol] + Nitrate [cytosol] + Phosphate [cytosol]. Nitrate transport via ABC system (periplasm) (EC 3.6.3.26), encoded by k79_28_40 or k79_88_39 or (k79_28_39 and k79_28_40) or (k79_28_40 and k79_88_39) or (k79_28_39 and k79_28_40 and k79_88_39).
- ATP [cytosol] + H2O [cytosol] + Ornithine [periplasm] => ADP [cytosol] + H+ [cytosol] + Ornithine [cytosol] + Phosphate [cytosol]. Ornithine transport via ABC system (periplasm) (EC 3.6.3.21), encoded by k79_113_29 or k79_133_10 or (k79_121_19 and k79_133_10) or (k79_133_10 and k79_4_5) or (k79_121_17 and k79_133_10 and k79_35_9).
- ATP [cytosol] + H2O [cytosol] + 1,2-didodecanoyl-sn-glycerol 3-phosphate [cytosol] => ADP [cytosol] + H+ [cytosol] + 1,2-didodecanoyl-sn-glycerol 3-phosphate [periplasm] + Phosphate [cytosol]. Phosphatidate transport via ABC system (n-C12:0, periplasm), encoded by k79_76_11.
- ATP [cytosol] + H2O [cytosol] + 1,2-ditetradecanoyl-sn-glycerol 3-phosphate [cytosol] => ADP [cytosol] + H+ [cytosol] + 1,2-ditetradecanoyl-sn-glycerol 3-phosphate [periplasm] + Phosphate [cytosol]. Phosphatidate transport via ABC system (n-C14:0, periplasm), encoded by k79_76_11.
- ATP [cytosol] + H2O [cytosol] + 1,2-ditetradec-7-enoyl-sn-glycerol 3-phosphate [cytosol] => ADP [cytosol] + H+ [cytosol] + 1,2-ditetradec-7-enoyl-sn-glycerol 3-phosphate [periplasm] + Phosphate [cytosol]. Phosphatidate transport via ABC system (n-C14:1, periplasm), encoded by k79_76_11.
- ATP [cytosol] + H2O [cytosol] + 1,2-dihexadecanoyl-sn-glycerol 3-phosphate [cytosol] => ADP [cytosol] + H+ [cytosol] + 1,2-dihexadecanoyl-sn-glycerol 3-phosphate [periplasm] + Phosphate [cytosol]. Phosphatidate transport via ABC system (n-C16:0, periplasm), encoded by k79_76_11.
- ATP [cytosol] + H2O [cytosol] + 1,2-dihexadec-9-enoyl-sn-glycerol 3-phosphate [cytosol] => ADP [cytosol] + H+ [cytosol] + 1,2-dihexadec-9-enoyl-sn-glycerol 3-phosphate [periplasm] + Phosphate [cytosol]. Phosphatidate transport via ABC system (n-C16:1, periplasm), encoded by k79_76_11.
- ATP [cytosol] + H2O [cytosol] + 1,2-dioctadecanoyl-sn-glycerol 3-phosphate [cytosol] => ADP [cytosol] + H+ [cytosol] + 1,2-dioctadecanoyl-sn-glycerol 3-phosphate [periplasm] + Phosphate [cytosol]. Phosphatidate transport via ABC system (n-C18:0, periplasm), encoded by k79_76_11.
- ATP [cytosol] + H2O [cytosol] + 1,2-dioctadec-11-enoyl-sn-glycerol 3-phosphate [cytosol] => ADP [cytosol] + H+ [cytosol] + 1,2-dioctadec-11-enoyl-sn-glycerol 3-phosphate [periplasm] + Phosphate [cytosol]. Phosphatidate transport via ABC system (n-C18:1, periplasm), encoded by k79_76_11.
- ATP [cytosol] + H2O [cytosol] + Phosphatidylethanolamine (didodecanoyl, n-C12:0) [cytosol] => ADP [cytosol] + H+ [cytosol] + Phosphatidylethanolamine (didodecanoyl, n-C12:0) [periplasm] + Phosphate [cytosol]. Phosphatidylethanolamine transport via ABC system (n-C12:0, periplasm), encoded by k79_76_11.
- ATP [cytosol] + H2O [cytosol] + Phosphatidylethanolamine (ditetradec-7-enoyl, n-C14:1) [cytosol] => ADP [cytosol] + H+ [cytosol] + Phosphatidylethanolamine (ditetradec-7-enoyl, n-C14:1) [periplasm] + Phosphate [cytosol]. Phosphatidylethanolamine transport via ABC system (n-C14:1, periplasm), encoded by k79_76_11.
- ATP [cytosol] + H2O [cytosol] + Phosphatidylethanolamine (dihexadec-9enoyl, n-C16:1) [cytosol] => ADP [cytosol] + H+ [cytosol] + Phosphatidylethanolamine (dihexadec-9enoyl, n-C16:1) [periplasm] + Phosphate [cytosol]. Phosphatidylethanolamine transport via ABC system (n-C16:1, periplasm), encoded by k79_76_11.
- ATP [cytosol] + H2O [cytosol] + Phosphatidylglycerol (didodecanoyl, n-C12:0) [cytosol] => ADP [cytosol] + H+ [cytosol] + Phosphatidylglycerol (didodecanoyl, n-C12:0) [periplasm] + Phosphate [cytosol]. Phosphatidylglycerol transport via ABC system (n-C12:0, periplasm), encoded by k79_76_11.
- ATP [cytosol] + H2O [cytosol] + Phosphatidylglycerol (ditetradecanoyl, n-C14:0) [cytosol] => ADP [cytosol] + H+ [cytosol] + Phosphatidylglycerol (ditetradecanoyl, n-C14:0) [periplasm] + Phosphate [cytosol]. Phosphatidylglycerol transport via ABC system (n-C14:0, periplasm), encoded by k79_76_11.
- ATP [cytosol] + H2O [cytosol] + Phosphatidylglycerol (ditetradec-7-enoyl, n-C14:1) [cytosol] => ADP [cytosol] + H+ [cytosol] + Phosphatidylglycerol (ditetradec-7-enoyl, n-C14:1) [periplasm] + Phosphate [cytosol]. Phosphatidylglycerol transport via ABC system (n-C14:1, periplasm), encoded by k79_76_11.
- ATP [cytosol] + H2O [cytosol] + Phosphatidylglycerol (dihexadecanoyl, n-C16:0) [cytosol] => ADP [cytosol] + H+ [cytosol] + Phosphatidylglycerol (dihexadecanoyl, n-C16:0) [periplasm] + Phosphate [cytosol]. Phosphatidylglycerol transport via ABC system (n-C16:0, periplasm), encoded by k79_76_11.
- ATP [cytosol] + H2O [cytosol] + Phosphatidylglycerol (dihexadec-9-enoyl, n-C16:1) [cytosol] => ADP [cytosol] + H+ [cytosol] + Phosphatidylglycerol (dihexadec-9-enoyl, n-C16:1) [periplasm] + Phosphate [cytosol]. Phosphatidylglycerol transport via ABC system (n-C16:1, periplasm), encoded by k79_76_11.
- ATP [cytosol] + H2O [cytosol] + Phosphatidylglycerol (dioctadecanoyl, n-C18:0) [cytosol] => ADP [cytosol] + H+ [cytosol] + Phosphatidylglycerol (dioctadecanoyl, n-C18:0) [periplasm] + Phosphate [cytosol]. Phosphatidylglycerol transport via ABC system (n-C18:0, periplasm), encoded by k79_76_11.
- ATP [cytosol] + H2O [cytosol] + Phosphatidylglycerol (dioctadec-11-enoyl, n-C18:1) [cytosol] => ADP [cytosol] + H+ [cytosol] + Phosphatidylglycerol (dioctadec-11-enoyl, n-C18:1) [periplasm] + Phosphate [cytosol]. Phosphatidylglycerol transport via ABC system (n-C18:1, periplasm), encoded by k79_76_11.
- ATP [cytosol] + H2O [cytosol] + Phosphatidylglycerophosphate (didodecanoyl, n-C12:0) [cytosol] => ADP [cytosol] + H+ [cytosol] + Phosphatidylglycerophosphate (didodecanoyl, n-C12:0) [periplasm] + Phosphate [cytosol]. Phosphatidylglycerophosphate transport via ABC system (n-C12:0, periplasm), encoded by k79_76_11.
- ATP [cytosol] + H2O [cytosol] + Phosphatidylglycerophosphate (ditetradecanoyl, n-C14:0) [cytosol] => ADP [cytosol] + H+ [cytosol] + Phosphatidylglycerophosphate (ditetradecanoyl, n-C14:0) [periplasm] + Phosphate [cytosol]. Phosphatidylglycerophosphate transport via ABC system (n-C14:0, periplasm), encoded by k79_76_11.
- ATP [cytosol] + H2O [cytosol] + Phosphatidylglycerophosphate (ditetradec-7-enoyl, n-C14:1) [cytosol] => ADP [cytosol] + H+ [cytosol] + Phosphatidylglycerophosphate (ditetradec-7-enoyl, n-C14:1) [periplasm] + Phosphate [cytosol]. Phosphatidylglycerophosphate transport via ABC system (n-C14:1, periplasm), encoded by k79_76_11.
- ATP [cytosol] + H2O [cytosol] + Phosphatidylglycerophosphate (dihexadecanoyl, n-C16:0) [cytosol] => ADP [cytosol] + H+ [cytosol] + Phosphatidylglycerophosphate (dihexadecanoyl, n-C16:0) [periplasm] + Phosphate [cytosol]. Phosphatidylglycerophosphate transport via ABC system (n-C16:0, periplasm), encoded by k79_76_11.
- ATP [cytosol] + H2O [cytosol] + Phosphatidylglycerophosphate (dihexadec-9-enoyl, n-C16:1) [cytosol] => ADP [cytosol] + H+ [cytosol] + Phosphatidylglycerophosphate (dihexadec-9-enoyl, n-C16:1) [periplasm] + Phosphate [cytosol]. Phosphatidylglycerophosphate transport via ABC system (n-C16:1, periplasm), encoded by k79_76_11.
- ATP [cytosol] + H2O [cytosol] + Phosphatidylglycerophosphate (dioctadecanoyl, n-C18:0) [cytosol] => ADP [cytosol] + H+ [cytosol] + Phosphatidylglycerophosphate (dioctadecanoyl, n-C18:0) [periplasm] + Phosphate [cytosol]. Phosphatidylglycerophosphate transport via ABC system (n-C18:0, periplasm), encoded by k79_76_11.
- ATP [cytosol] + H2O [cytosol] + Phosphatidylglycerophosphate (dioctadec-11-enoyl, n-C18:1) [cytosol] => ADP [cytosol] + H+ [cytosol] + Phosphatidylglycerophosphate (dioctadec-11-enoyl, n-C18:1) [periplasm] + Phosphate [cytosol]. Phosphatidylglycerophosphate transport via ABC system (n-C18:1, periplasm), encoded by k79_76_11.
- 3 Sodium [periplasm] + Phosphate [periplasm] => 3 Sodium [cytosol] + Phosphate [cytosol]. Phosphate transport in via three Na+ symporter (periplasm), encoded by k79_20_30.
- ATP [cytosol] + H2O [cytosol] + L-Prolinylglycine [periplasm] => ADP [cytosol] + H+ [cytosol] + Phosphate [cytosol] + L-Prolinylglycine [cytosol]. L-Prolinylglycine (Pro-Gly) transport via ABC system (periplasm), encoded by (k79_140_76 and k79_140_77 and k79_140_78 and k79_140_79) or (k79_140_75 and k79_140_76 and k79_140_77 and k79_140_78 and k79_140_79) or (k79_140_76 and k79_140_77 and k79_140_78 and k79_140_79 and k79_87_43) or (k79_140_76 and k79_140_77 and k79_140_78 and k79_140_79 and k79_96_12).
- ATP [cytosol] + H2O [cytosol] + L-Proline [periplasm] => ADP [cytosol] + H+ [cytosol] + Phosphate [cytosol] + L-Proline [cytosol]. L-proline transport via ABC system (periplasm), encoded by k79_41_56 or k79_50_31 or k79_50_44 or k79_88_39 or (k79_133_11 and k79_4_6).
- Pseudouridine [periplasm] => Pseudouridine [cytosol]. Pseudouridine transport via permease, encoded by k79_138_54.
- ATP [cytosol] + H2O [cytosol] + Putrescine [periplasm] => ADP [cytosol] + H+ [cytosol] + Phosphate [cytosol] + Putrescine [cytosol]. Putrescine transport via ABC system (periplasm) (EC 3.6.3.31), encoded by k79_69_11 or k79_69_9 or (k79_41_22 and k79_69_11) or (k79_140_31 and k79_41_23 and k79_69_10) or (k79_69_10 and k79_69_11 and k79_69_9) or (k79_41_25 and k79_69_10 and k79_69_11 and k79_69_9) or (k79_69_10 and k79_69_11 and k79_69_8 and k79_69_9).
- ATP [cytosol] + H2O [cytosol] + D-Ribose [periplasm] => ADP [cytosol] + H+ [cytosol] + Phosphate [cytosol] + D-Ribose [cytosol]. D-ribose transport via ABC system (periplasm) (EC 3.6.3.17), encoded by k79_30_34 or k79_88_12.
- ATP [cytosol] + H2O [cytosol] + Salmochelin-S4 [cytosol] => ADP [cytosol] + H+ [cytosol] + Phosphate [cytosol] + Salmochelin-S4 [periplasm]. Salmochelin S4 transport via ABC system periplasm, encoded by k79_145_16 or k79_76_11.
- ATP [cytosol] + H2O [cytosol] + Sulfite [periplasm] => ADP [cytosol] + H+ [cytosol] + Phosphate [cytosol] + Sulfite [cytosol]. Sulfite transport via ABC system (periplasm), encoded by k79_140_31 or (k79_19_46 and k79_28_40).
- Phosphoenolpyruvate [cytosol] + Sucrose [periplasm] => Pyruvate [cytosol] + Sucrose 6-phosphate [cytosol]. Sucrose transport via PEP:Pyr  (periplasm), encoded by k79_113_46 or (k79_140_20 and k79_140_22) or (k79_138_1 and k79_140_20 and k79_140_22).
- Phosphoenolpyruvate [cytosol] + D-Tagatose [periplasm] => Pyruvate [cytosol] + D-Tagatose-1-phosphate [cytosol]. D Tagatose transport via PEPPyr PTS periplasm, encoded by k79_140_22 and k79_84_30.
- H+ [periplasm] + Thymidine [periplasm] => H+ [cytosol] + Thymidine [cytosol]. Thymidine transport in via proton symport (periplasm), encoded by k79_138_54.
- ATP [cytosol] + H2O [cytosol] + L-Threonine [periplasm] => ADP [cytosol] + H+ [cytosol] + Phosphate [cytosol] + L-Threonine [cytosol]. L-threonine transport via ABC system (periplasm), encoded by k79_122_9 or k79_145_21 or k79_41_56.
- 2 4 6 Trinitrotoluene [periplasm] => 2 4 6 Trinitrotoluene [cytosol]. Trinitrotoluene transport via diffusion  periplasm to cytosol  irreversible, no gene assigned.
- Phosphoenolpyruvate [cytosol] + Trehalose [periplasm] => Pyruvate [cytosol] + Alpha,alpha'-Trehalose 6-phosphate [cytosol]. Trehalose transport via PEP:Pyr PTS (periplasm) (EC 2.7.1.69), encoded by (k79_140_20 and k79_140_22) or (k79_140_20 and k79_41_67) or (k79_140_20 and k79_140_22 and k79_41_67).
- H+ [periplasm] + Urate [periplasm] => H+ [cytosol] + Urate [cytosol]. Uric acid transporter, encoded by k79_1_6.
- Urea [periplasm] <=> Urea [cytosol]. Urea transport via facilitate diffusion (periplasm), no gene assigned.
- H+ [periplasm] + Uridine [periplasm] => H+ [cytosol] + Uridine [cytosol]. Uridine transport in via proton symport (periplasm), no gene assigned.
- H+ [periplasm] + Xanthine [periplasm] => H+ [cytosol] + Xanthine [cytosol]. Xanthine transport in via proton symport (periplasm), encoded by k79_1_6 or k79_28_6.
- ATP [cytosol] + H2O [cytosol] + D-Xylose [periplasm] => ADP [cytosol] + H+ [cytosol] + Phosphate [cytosol] + D-Xylose [cytosol]. D-xylose transport via ABC system (periplasm), encoded by k79_30_34.
- H+ [periplasm] + D-Xylose [periplasm] => H+ [cytosol] + D-Xylose [cytosol]. D-xylose transport in via proton symport (periplasm), encoded by k79_142_38.
- Cadmium [cytosol] + H+ [periplasm] + Potassium [periplasm] => Cadmium [periplasm] + H+ [cytosol] + Potassium [cytosol]. Cadmium (Cd+2) transport out via proton antiport (periplasm), encoded by k79_138_40.
- Potassium [cytosol] + Ammonium [periplasm] => Potassium [periplasm] + Ammonium [cytosol]. Ammonium transport out via K+ antiport (periplasm), encoded by k79_145_26.
- Co2+ [cytosol] + H+ [periplasm] + Potassium [periplasm] => Co2+ [periplasm] + H+ [cytosol] + Potassium [cytosol]. Cobalt transport out via proton antiporter (periplasm), encoded by k79_138_40.
- Fe2+ [cytosol] + H+ [periplasm] + Potassium [periplasm] => Fe2+ [periplasm] + H+ [cytosol] + Potassium [cytosol]. Iron(II) transport out via antiport (periplasm), encoded by k79_138_40.
- Fe2+ [periplasm] + GTP [cytosol] + H2O [cytosol] => Fe2+ [cytosol] + GDP [cytosol] + H+ [cytosol] + Phosphate [cytosol]. Iron (II) transport via ABC system (GTP) (periplasm), encoded by k79_38_83 or k79_9_23.
- H+ [periplasm] + Potassium [periplasm] + Nickel [cytosol] => H+ [cytosol] + Potassium [cytosol] + Nickel [periplasm]. Nickel transport out via antiport (periplasm), encoded by k79_138_40.
- H+ [periplasm] + Potassium [periplasm] + Zinc [cytosol] => H+ [cytosol] + Potassium [cytosol] + Zinc [periplasm]. Zinc transport out via antiport (periplasm), encoded by k79_138_40.
- ATP [cytosol] + D-Carnitine [periplasm] + H2O [cytosol] => ADP [cytosol] + D-Carnitine [cytosol] + H+ [cytosol] + Phosphate [cytosol]. D-carnitine transport via ABC system (periplasm), encoded by k79_41_56 or k79_50_44.
- D-Carnitine [cytosol] + L-Carnitine [periplasm] => D-Carnitine [periplasm] + L-Carnitine [cytosol]. L-carnitine/D-carnitine antiporter (periplasm), no gene assigned.
- ATP [cytosol] + Chromate [periplasm] + H2O [cytosol] => ADP [cytosol] + Chromate [cytosol] + H+ [cytosol] + Phosphate [cytosol]. Chromate transport via ABC system (periplasm), encoded by k79_140_31 or (k79_19_46 and k79_28_40).
- Chromate [cytosol] + H+ [periplasm] => Chromate [periplasm] + H+ [cytosol]. Chromate transport out via proton antiport (cytoplasm to periplasm), encoded by k79_38_40.
- ATP [cytosol] + L-Cysteine [cytosol] + H2O [cytosol] => ADP [cytosol] + L-Cysteine [periplasm] + H+ [cytosol] + Phosphate [cytosol]. L-cysteine export via ABC system (cytoplasm to periplasm) (EC 3.6.3.21), encoded by (k79_145_15 and k79_19_96) or (k79_19_96 and k79_35_40) or (k79_19_96 and k79_76_10).
- ATP [cytosol] + L-Cysteine [periplasm] + H2O [cytosol] => ADP [cytosol] + L-Cysteine [cytosol] + H+ [cytosol] + Phosphate [cytosol]. L-cysteine uptake via ABC system (periplasm) (EC 3.6.3.21), encoded by (k79_121_17 and k79_35_10 and k79_35_9) or (k79_121_17 and k79_35_9 and k79_4_6).
- Formate [periplasm] + H+ [periplasm] => Formate [cytosol] + H+ [cytosol]. Formate transport via proton symport (uptake only, periplasm), encoded by k79_109_6.
- Formate [cytosol] => Formate [periplasm]. Formate transport via diffusion (cytoplasm to periplasm), encoded by k79_109_6.
- ATP [cytosol] + Glycine betaine [periplasm] + H2O [cytosol] => ADP [cytosol] + Glycine betaine [cytosol] + H+ [cytosol] + Phosphate [cytosol]. Glycine betaine transport via ABC system (periplasm), encoded by k79_138_49 or k79_50_44 or k79_87_59 or k79_88_39 or (k79_1_51 and k79_87_10).
- Glycine betaine [cytosol] + H+ [periplasm] => Glycine betaine [periplasm] + H+ [cytosol]. Glycine betaine transport via proton antiport (periplasm), no gene assigned.
- ATP [cytosol] + Reduced glutathione [cytosol] + H2O [cytosol] => ADP [cytosol] + Reduced glutathione [periplasm] + H+ [cytosol] + Phosphate [cytosol]. Glutathione export via ABC system (cytoplasm to periplasm), encoded by k79_76_11 or (k79_145_15 and k79_19_96) or (k79_19_96 and k79_35_40) or (k79_19_96 and k79_76_10).
- ATP [cytosol] + Reduced glutathione [periplasm] + H2O [cytosol] => ADP [cytosol] + Reduced glutathione [cytosol] + H+ [cytosol] + Phosphate [cytosol]. Reduced glutathione via ABC system (periplasm), encoded by (k79_140_75 and k79_140_76 and k79_85_37 and k79_87_41) or (k79_140_75 and k79_140_76 and k79_87_39 and k79_87_41) or (k79_140_76 and k79_87_39 and k79_87_41 and k79_96_12).
- ATP [cytosol] + H2O [cytosol] + L-Isoleucine [periplasm] => ADP [cytosol] + H+ [cytosol] + L-Isoleucine [cytosol] + Phosphate [cytosol]. L-isoleucine transport via ABC system (periplasm), encoded by k79_122_9 or k79_145_21 or k79_41_56 or k79_88_88 or (k79_133_11 and k79_4_6).
- H+ [periplasm] + L-Isoleucine [cytosol] => H+ [cytosol] + L-Isoleucine [periplasm]. L-isoleucine transport out via proton antiport (periplasm), encoded by k79_19_100.
- H+ [periplasm] + L-Isoleucine [periplasm] => H+ [cytosol] + L-Isoleucine [cytosol]. L-isoleucine reversible transport via proton symport (periplasm), encoded by k79_138_82.
- ATP [cytosol] + H2O [cytosol] + L-Leucine [periplasm] => ADP [cytosol] + H+ [cytosol] + L-Leucine [cytosol] + Phosphate [cytosol]. L-leucine transport via ABC system (periplasm), encoded by k79_122_9 or k79_145_21 or k79_41_56 or k79_50_31 or k79_88_88 or (k79_133_11 and k79_4_6).
- H+ [periplasm] + L-Leucine [cytosol] => H+ [cytosol] + L-Leucine [periplasm]. L-leucine transport out via proton antiport (periplasm), encoded by k79_19_100.
- H+ [periplasm] + L-Leucine [periplasm] => H+ [cytosol] + L-Leucine [cytosol]. L-leucine reversible transport via proton symport (periplasm), encoded by k79_138_82.
- ATP [cytosol] + H2O [cytosol] + L-Methionine [periplasm] => ADP [cytosol] + H+ [cytosol] + L-Methionine [cytosol] + Phosphate [cytosol]. L-methionine transport via ABC system (periplasm), encoded by (k79_113_29 and k79_113_30) or (k79_133_11 and k79_4_6) or (k79_113_29 and k79_113_30 and k79_113_31) or (k79_113_30 and k79_113_31 and k79_50_44) or (k79_50_42 and k79_50_43 and k79_50_44).
- H+ [periplasm] + L-Methionine [cytosol] => H+ [cytosol] + L-Methionine [periplasm]. L-methionine tranport out via proton antiport (periplasm), encoded by k79_19_100.
- Manganese [cytosol] => Manganese [periplasm]. Manganese transport in via permease (no H+), encoded by k79_22_33.
- H+ [periplasm] + Manganese [periplasm] => H+ [cytosol] + Manganese [cytosol]. Manganese (Mn+2) transport in via proton symport (periplasm), encoded by k79_41_80.
- ATP [cytosol] + H2O [cytosol] + Protoheme [periplasm] => ADP [cytosol] + H+ [cytosol] + Protoheme [cytosol] + Phosphate [cytosol]. Protoheme transport via ABC system  periplasm to cytosol, encoded by k79_6_9.
- ATP [cytosol] + H2O [cytosol] + Protoheme [cytosol] => ADP [cytosol] + H+ [cytosol] + Protoheme [periplasm] + Phosphate [cytosol]. Protoheme transport via ABC system (periplasm) (EC 3.6.3.41), no gene assigned.
- ATP [cytosol] + H2O [cytosol] + Spermidine [periplasm] => ADP [cytosol] + H+ [cytosol] + Phosphate [cytosol] + Spermidine [cytosol]. Spermidine transport via ABC system (periplasm) (EC 3.6.3.31), encoded by k79_69_9 or (k79_41_22 and k79_69_11) or (k79_140_31 and k79_41_23 and k79_69_10) or (k79_69_10 and k79_69_11 and k79_69_8 and k79_69_9).
- H+ [periplasm] + Spermidine [cytosol] => H+ [cytosol] + Spermidine [periplasm]. Spermidine transport out via proton antiport (periplasm), no gene assigned.
- H+ [periplasm] + Uracil [periplasm] => H+ [cytosol] + Uracil [cytosol]. Uracil transport in via proton symport (periplasm), encoded by k79_1_6 or k79_28_6.
- Uracil [cytosol] => Uracil [periplasm]. Uracil export via facillitated diffusion (periplasm), no gene assigned.
- ATP [cytosol] + H2O [cytosol] + L-Valine [periplasm] => ADP [cytosol] + H+ [cytosol] + Phosphate [cytosol] + L-Valine [cytosol]. L-valine transport via ABC system (periplasm), encoded by k79_122_9 or k79_145_21 or k79_41_56 or k79_88_88 or (k79_133_11 and k79_4_6).
- H+ [periplasm] + L-Valine [cytosol] => H+ [cytosol] + L-Valine [periplasm]. L-valine transport out via proton antiport (periplasm), encoded by k79_19_100.
- H+ [periplasm] + L-Valine [periplasm] => H+ [cytosol] + L-Valine [cytosol]. L-valine reversible transport via proton symport (periplasm), encoded by k79_138_82.